Generated by homology with MetaCyc database (JunGeng/Microbiota-D3): superpathway of fermentation (Chlamydomonas reinhardtii)
Organism: Streptococcus thermophilus JIM 8232
5 reactions and 6 genes.

1. alcohol dehydrogenase;ethanol dehydrogenase;NAD-dependent alcohol dehydrogenase;ethanol:NAD+ oxidoreductase, EC 1.1.1.1
   ethanol + NAD+ ⇌ acetaldehyde + NADH + H+  (system)
   Genes: WP_014608758.1 or WP_014622019.1 or WP_100273195.1
   Rhea 25293; KEGG R00754

2. acetaldehyde dehydrogenase (acylating);acetaldehyde dehydrogenase (acetylating);acylating aldehyde dehydrogenase, EC 1.2.1.10
   acetaldehyde + CoA + NAD+ ⇌ acetyl-CoA + NADH + H+  (system)
   Genes: WP_014608758.1 or WP_014622019.1 or WP_100273195.1
   Rhea 23291; KEGG R00228

3. pyruvate formate-lyase;pyruvate formate lyase, EC 2.3.1.54
   acetyl-CoA + formate ⇌ CoA + pyruvate  (system)
   Genes: pflB
   Rhea 11847; KEGG R00212

4. phosphate acetyltransferase;phosphotransacetylase, EC 2.3.1.8
   acetyl-CoA + phosphate ⇌ acetyl phosphate + CoA  (system)
   Genes: WP_011227420.1
   Rhea 19524; KEGG R00230

5. acetate kinase, EC 2.7.2.1
   acetate + ATP ⇌ acetyl phosphate + ADP  (system)
   Genes: WP_014622001.1
   Rhea 11355; KEGG R00315

Genes: WP_014608758.1, WP_014622019.1, WP_100273195.1, WP_014622001.1, pflB, WP_011227420.1